One subsystem of gapfilled_cpd00028_c0 (C-CoMP-STC/GEM-mit1002), a genome-scale metabolic model of an organism or community that the file does not name: 12 reactions and 12 genes.
The model file names no subsystems; reactions are grouped by the subsystem or pathway that their identifiers have in BiGG, VMH, KEGG or MetaCyc, so a group may be only a fragment of its pathway.

- NAD + L-Malate ⇌ NADH + Oxaloacetate + H+ in the cytosol. (S)-malate:NAD+ oxidoreductase (EC 1.1.1.299, 1.1.1.37), encoded by 3380.
- H2O + Acetyl-CoA + Oxaloacetate → CoA + H+ + Citrate in the cytosol. acetyl-CoA:oxaloacetate C-acetyltransferase (thioester-hydrolysing) (EC 2.3.3.1, 2.3.3.16, 2.3.3.3), encoded by 1864.
- Citrate ⇌ H2O + cis-Aconitate in the cytosol. citrate hydro-lyase (cis-aconitate-forming) (EC 4.2.1.3, 4.2.1.4), encoded by 747 or 754 or 362.
- Isocitrate ⇌ H2O + cis-Aconitate in the cytosol. isocitrate hydro-lyase (cis-aconitate-forming) (EC 4.2.1.3), encoded by 747 or 754 or 362.
- ATP + CoA + Succinate → ADP + Phosphate + Succinyl-CoA in the cytosol. Succinate:CoA ligase (ADP-forming) (EC 6.2.1.5), encoded by 1872 and 1871.
- Succinyl-CoA + Dihydrolipoamide ⇌ CoA + S-Succinyldihydrolipoamide in the cytosol. succinyl-CoA:enzyme N6-(dihydrolipoyl)lysine S-succinyltransferase (EC 2.3.1.61), encoded by 1870.
- Lipoamide + 3-Carboxy-1-hydroxypropyl-ThPP ⇌ TPP + S-Succinyldihydrolipoamide in the cytosol. 3-Carboxy-1-hydroxypropyl-ThPP:lipoamde (EC 1.2.4.2), encoded by 1869.
- 2-Oxoglutarate + TPP + H+ → CO2 + 3-Carboxy-1-hydroxypropyl-ThPP in the cytosol. 2-Oxoglutarate:Thiamin diphosphate 2-oxidoreductase(decarboxylating (EC 1.2.4.2), encoded by 1869.
- L-Malate ⇌ H2O + Fumarate in the cytosol. (S)-malate hydro-lyase (fumarate-forming) (EC 4.2.1.2), encoded by 1930 or 3061.
- NADP + Isocitrate ⇌ NADPH + H+ + Oxalosuccinate in the cytosol. Isocitrate:NADP+ oxidoreductase (decarboxylating) (EC 1.1.1.42), encoded by 1754.
- H+ + Oxalosuccinate → CO2 + 2-Oxoglutarate in the cytosol. oxalosuccinate carboxy-lyase (2-oxoglutarate-forming) (EC 1.1.1.42, 4.1.1.-), encoded by 1754.
- NAD + Isocitrate → NADH + CO2 + 2-Oxoglutarate in the cytosol. Isocitrate:NAD+ oxidoreductase (decarboxylating) (EC 1.1.1.286, 1.1.1.41), no gene assigned.

Subsystem: Citrate cycle (TCA cycle)